A KEGG organism pathway
Organism: Psychrobacillus sp. L4
The steps and any description are KEGG's general ones. This genome's genes are matched to them by orthology.
Only part of this genome's gene assignments is listed here.

Reactions
* (R)-Methylmalonyl-CoA <=> Succinyl-CoA (R00833, EC 5.4.99.2). Catalysed by methylmalonyl-CoA mutase: scpA (ACEPXG_10125).
* Glycine => Ammonia. Glycine + Tetrahydrofolate + NAD+ <=> 5,10-Methylenetetrahydrofolate + Ammonia + CO2 + NADH + H+ (R01221, EC 1.4.1.27). Catalysed by dihydrolipoyl dehydrogenase: lpdA (ACEPXG_10265); glycine cleavage system T protein (aminomethyltransferase): gcvT (ACEPXG_10430).
* Acetate => Acetyl-CoA. ATP + Acetate + CoA <=> AMP + Diphosphate + Acetyl-CoA (R00235, EC 6.2.1.1). Catalysed by acetyl-CoA synthetase: mbcS (ACEPXG_11920), acsA (ACEPXG_12000).
* N-Formylderivatives => Formate. 10-Formyltetrahydrofolate + H2O <=> Formate + Tetrahydrofolate (R00944, EC 3.5.1.10). Catalysed by formyltetrahydrofolate deformylase: purU (ACEPXG_16195).

This pathway is Glyoxylate and dicarboxylate metabolism - Psychrobacillus sp. L4.
KEGG pathway psyu00630
Class: Metabolism > Carbohydrate metabolism
